A KEGG organism pathway
Organism: Treponema pallidum subsp. pallidum Mexico A (Prokaryotes > Bacteria > Spirochaetota > Treponema)
Genes are placed on KEGG's reference pathway by orthology. The organism may not use every step.

[Reactions]
Biotin => Biotinyl-5'-AMP. ATP + Biotin <=> Diphosphate + Biotinyl-5'-AMP (R01074, EC 6.3.4.15). Catalysed by BirA family transcriptional regulator, biotin operon repressor / biotin---[acetyl-CoA-carboxylase] ligase: birA (TPAMA_0357).
Biotinyl-5'-AMP => Holo-[carboxylase]. Biotinyl-5'-AMP + Apo-[carboxylase] <=> AMP + Holo-[carboxylase] (R05145, EC 6.3.4.15). Catalysed by BirA family transcriptional regulator, biotin operon repressor / biotin---[acetyl-CoA-carboxylase] ligase: birA.

The pathway described above: Biotin metabolism - Treponema pallidum subsp. pallidum Mexico A
KEGG pathway tpo00780
Class: Metabolism > Metabolism of cofactors and vitamins
